One subsystem of Model Exported from COBRA Toolbox (hongzhonglu/yeast_GEM_multi_omics_analysis), a genome-scale metabolic model of Saccharomyces cerevisiae S288C: 11 reactions and 12 genes.

reaction | equation | compartment | EC | gene rule | PMID
3,4-dihydroxy-2-butanone-4-phosphate synthase | D-ribulose 5-phosphate => 2-hydroxy-3-oxobutyl phosphate + formate + H+ | cytoplasm | - | RIB3 [YDR487C] | -
riboflavin synthase | 2-hydroxy-3-oxobutyl phosphate + 5-amino-6-(D-ribitylamino)uracil => 6,7-dimethyl-8-(1-D-ribityl)lumazine + H+ + 2 H2O + phosphate | cytoplasm | - | RIB4 [YOL143C] | -
riboflavin synthase | 2 6,7-dimethyl-8-(1-D-ribityl)lumazine + H+ => 5-amino-6-(D-ribitylamino)uracil + riboflavin | cytoplasm | - | RIB5 [YBR256C] | -
riboflavin-5-phosphate phosphohydrolase | FMN + H2O <=> phosphate + riboflavin | cytoplasm | - | DIA3 [YDL024C] | -
acid phosphatase (secreted) | FMN + H2O => phosphate + riboflavin | cytoplasm | - | PHO5 [YBR093C] or PHO11 [YAR071W] or PHO3 [YBR092C] or PHO12 [YHR215W] | -
FMN adenylyltransferase | ATP + FMN + H+ => diphosphate + FAD | cytoplasm | - | FAD1 [YDL045C] | -
GTP cyclohydrolase II | GTP + 3 H2O => 2,5-diamino-4-hydroxy-6-(5-phosphoribosylamino)pyrimidine + diphosphate + formate + 2 H+ | cytoplasm | - | RIB1 [YBL033C] | -
2,5-diamino-6-ribosylamino-4(3H)-pyrimidinone 5'-phosphate reductase (NADPH) | 2,5-diamino-4-hydroxy-6-(5-phosphoribosylamino)pyrimidine + H+ + NADPH => 2,5-diamino-6-(5-phosphono)ribitylamino-4(3H)-pyrimidinone + NADP(+) | cytoplasm | - | RIB7 [YBR153W] | -
2,5-diamino-6-ribitylamino-4(3H)-pyrimidinone 5'-phosphate deaminase | 2,5-diamino-6-(5-phosphono)ribitylamino-4(3H)-pyrimidinone + H+ + H2O => 5-amino-6-(5-phosphoribitylamino)uracil + ammonium | cytoplasm | - | RIB2 [YOL066C] | -
pyrimidine phosphatase | 5-amino-6-(5-phosphoribitylamino)uracil + H2O => 5-amino-6-(D-ribitylamino)uracil + phosphate | cytoplasm | - | - | -
FMN adenylyltransferase | ATP + FMN + H+ => diphosphate + FAD | cytoplasm | - | FAD1 [YDL045C] | -

Subsystem: Riboflavin metabolism